One subsystem of B_thetaiotaomicron_VPI5482 (cumbof/muODE), a genome-scale metabolic model of an organism or community that the file does not name: 40 reactions and 16 genes.

1. 2-phospho-D-glycerate hydro-lyase (phosphoenolpyruvate-forming), EC 4.2.1.11
   2-Phospho-D-glycerate ⇌ H2O + Phosphoenolpyruvate  (cytosol)
   Genes: NC_004663_1_4688

2. ATP:pyruvate 2-O-phosphotransferase, EC 2.7.1.40
   H+ + ADP + Phosphoenolpyruvate → Pyruvate + ATP  (cytosol)
   Genes: NC_004663_1_2904

3. ATP:pyruvate,water phosphotransferase, EC 2.7.9.2
   Pyruvate + H2O + ATP → 3 H+ + Phosphate + AMP + Phosphoenolpyruvate  (cytosol)

4. GTP:pyruvate 2-O-phosphotransferase, EC 2.7.1.40
   H+ + Phosphoenolpyruvate + GDP → Pyruvate + GTP  (cytosol)
   Genes: NC_004663_1_2904

5. CTP:pyruvate 2-O-phosphotransferase, EC 2.7.1.40
   H+ + Phosphoenolpyruvate + CDP → Pyruvate + CTP  (cytosol)
   Genes: NC_004663_1_2904

6. CTP:D-fructose-6-phosphate 1-phosphotransferase, EC 2.7.1.11
   CTP + D-fructose-6-phosphate → H+ + CDP + D-fructose-1,6-bisphosphate  (cytosol)
   Genes: NC_004663_1_1135 or NC_004663_1_2118 or NC_004663_1_3441

7. D-Fructose-1,6-bisphosphate 1-phosphohydrolase, EC 3.1.3.11
   H2O + D-fructose-1,6-bisphosphate → Phosphate + D-fructose-6-phosphate  (cytosol)
   Genes: NC_004663_1_1263

8. ATP:D-fructose-6-phosphate 1-phosphotransferase, EC 2.7.1.11
   ATP + D-fructose-6-phosphate → H+ + ADP + D-fructose-1,6-bisphosphate  (cytosol)
   Genes: NC_004663_1_1135 or NC_004663_1_2118 or NC_004663_1_3441

9. D-fructose-1,6-bisphosphate D-glyceraldehyde-3-phosphate-lyase (glycerone-phosphate-forming), EC 4.1.2.13
   D-fructose-1,6-bisphosphate ⇌ Glycerone-phosphate + Glyceraldehyde3-phosphate  (cytosol)
   Genes: NC_004663_1_1139 or NC_004663_1_1701 or NC_004663_1_1734

10. D-glyceraldehyde-3-phosphate aldose-ketose-isomerase, EC 5.3.1.1
   Glyceraldehyde3-phosphate ⇌ Glycerone-phosphate  (cytosol)
   Genes: NC_004663_1_4032

11. Sedoheptulose 1,7-bisphosphate D-glyceraldehyde-3-phosphate-lyase, EC 4.1.2.13
   Sedoheptulose 1,7-bisphosphate ⇌ Glycerone-phosphate + D-Erythrose4-phosphate  (cytosol)
   Genes: NC_004663_1_1139 or NC_004663_1_1701 or NC_004663_1_1734

12. D-Fructose 1-phosphate D-glyceraldehyde-3-phosphate-lyase, EC 4.1.2.13
   D-fructose-1-phosphate ⇌ Glycerone-phosphate + D-Glyceraldehyde  (cytosol)
   Genes: NC_004663_1_1139 or NC_004663_1_1701 or NC_004663_1_1734

13. beta-D-fructose-1,6-bisphosphate D-glyceraldehyde-3-phosphate-lyase (glycerone-phosphate-forming), EC 4.1.2.13
   1,6-di-O-phosphonato-beta-D-fructofuranose ⇌ Glycerone-phosphate + Glyceraldehyde3-phosphate  (cytosol)
   Genes: NC_004663_1_1139 or NC_004663_1_1701 or NC_004663_1_1734

14. D-Glyceraldehyde-3-phosphate:NAD+ oxidoreductase(phosphorylating), EC 1.2.1.12
   Phosphate + NAD + Glyceraldehyde3-phosphate ⇌ H+ + NADH + 1,3-Bisphospho-D-glycerate  (cytosol)
   Genes: NC_004663_1_4375

15. ATP:3-phospho-D-glycerate 1-phosphotransferase, EC 2.7.2.3
   ATP + 3-Phosphoglycerate ⇌ ADP + 1,3-Bisphospho-D-glycerate  (cytosol)
   Genes: NC_004663_1_1714

16. 3-phospho-D-glycerate 1,2-phosphomutase, EC 5.4.2.11
   H+ + 1,3-Bisphospho-D-glycerate → DPG  (cytosol)
   Genes: NC_004663_1_1138 or NC_004663_1_1702

17. 2,3-bisphospho-D-glycerate 2-phosphohydrolase, EC 5.4.2.11
   H2O + DPG → 2 H+ + Phosphate + 3-Phosphoglycerate  (cytosol)
   Genes: NC_004663_1_1138 or NC_004663_1_1702

18. 2-Phospho-D-glycerate 2,3-phosphomutase, EC 5.4.2.12
   2-Phospho-D-glycerate ⇌ 3-Phosphoglycerate  (cytosol)
   Genes: NC_004663_1_1138 or NC_004663_1_1702 or NC_004663_1_2461 or NC_004663_1_3506

19. UTP:D-fructose-6-phosphate 1-phosphotransferase, EC 2.7.1.11
   UTP + D-fructose-6-phosphate → H+ + UDP + D-fructose-1,6-bisphosphate  (cytosol)
   Genes: NC_004663_1_1135 or NC_004663_1_2118 or NC_004663_1_3441

20. ITP:D-fructose-6-phosphate 1-phosphotransferase, EC 2.7.1.11
   ITP + D-fructose-6-phosphate → H+ + IDP + D-fructose-1,6-bisphosphate  (cytosol)
   Genes: NC_004663_1_1135 or NC_004663_1_2118 or NC_004663_1_3441

21. ITP:pyruvate 2-O-phosphotransferase, EC 2.7.1.40
   H+ + Phosphoenolpyruvate + IDP → Pyruvate + ITP  (cytosol)
   Genes: NC_004663_1_2904

22. ITP:Sedoheptulose 7-phosphate 1-phosphotransferase, EC 2.7.1.11
   ITP + Sedoheptulose7-phosphate → H+ + IDP + Sedoheptulose 1,7-bisphosphate  (cytosol)
   Genes: NC_004663_1_1135 or NC_004663_1_2118 or NC_004663_1_3441

23. ITP:D-Tagatose 6-phosphate 1-phosphotransferase, EC 2.7.1.11
   ITP + D-Tagatose 6-phosphate → H+ + IDP + D-Tagatose 1,6-biphosphate  (cytosol)
   Genes: NC_004663_1_1135 or NC_004663_1_2118 or NC_004663_1_3441

24. ITP:D-fructose-6-phosphate 1-phosphotransferase, EC 2.7.1.11
   ITP + 6-O-phosphonato-beta-D-fructofuranose → H+ + IDP + 1,6-di-O-phosphonato-beta-D-fructofuranose  (cytosol)
   Genes: NC_004663_1_1135 or NC_004663_1_2118 or NC_004663_1_3441

25. beta-D-Fructose 1,6-bisphosphate 1-phosphohydrolase, EC 3.1.3.11
   H2O + 1,6-di-O-phosphonato-beta-D-fructofuranose → Phosphate + 6-O-phosphonato-beta-D-fructofuranose  (cytosol)
   Genes: NC_004663_1_1263

26. CTP:D-fructose-6-phosphate 1-phosphotransferase, EC 2.7.1.11
   CTP + 6-O-phosphonato-beta-D-fructofuranose → H+ + CDP + 1,6-di-O-phosphonato-beta-D-fructofuranose  (cytosol)
   Genes: NC_004663_1_1135 or NC_004663_1_2118 or NC_004663_1_3441

27. Fructose-bisphosphatase, EC 3.1.3.11
   H2O + 1,6-di-O-phosphonato-beta-D-fructofuranose → Phosphate + D-fructose-6-phosphate  (cytosol)
   Genes: NC_004663_1_1263

28. UTP:D-fructose-6-phosphate 1-phosphotransferase, EC 2.7.1.11
   UTP + 6-O-phosphonato-beta-D-fructofuranose → H+ + UDP + 1,6-di-O-phosphonato-beta-D-fructofuranose  (cytosol)
   Genes: NC_004663_1_1135 or NC_004663_1_2118 or NC_004663_1_3441

29. ATP:D-fructose-6-phosphate 1-phosphotransferase, EC 2.7.1.11
   ATP + 6-O-phosphonato-beta-D-fructofuranose → H+ + ADP + 1,6-di-O-phosphonato-beta-D-fructofuranose  (cytosol)
   Genes: NC_004663_1_1135 or NC_004663_1_2118 or NC_004663_1_3441

30. CTP:Sedoheptulose 7-phosphate 1-phosphotransferase, EC 2.7.1.11
   CTP + Sedoheptulose7-phosphate → H+ + CDP + Sedoheptulose 1,7-bisphosphate  (cytosol)
   Genes: NC_004663_1_1135 or NC_004663_1_2118 or NC_004663_1_3441

31. CTP:D-Tagatose 6-phosphate 1-phosphotransferase, EC 2.7.1.11
   CTP + D-Tagatose 6-phosphate → H+ + CDP + D-Tagatose 1,6-biphosphate  (cytosol)
   Genes: NC_004663_1_1135 or NC_004663_1_2118 or NC_004663_1_3441

32. UTP:pyruvate 2-O-phosphotransferase, EC 2.7.1.40
   H+ + UDP + Phosphoenolpyruvate → Pyruvate + UTP  (cytosol)
   Genes: NC_004663_1_2904

33. UTP:Sedoheptulose 7-phosphate 1-phosphotransferase, EC 2.7.1.11
   UTP + Sedoheptulose7-phosphate → H+ + UDP + Sedoheptulose 1,7-bisphosphate  (cytosol)
   Genes: NC_004663_1_1135 or NC_004663_1_2118 or NC_004663_1_3441

34. UTP:D-Tagatose 6-phosphate 1-phosphotransferase, EC 2.7.1.11
   UTP + D-Tagatose 6-phosphate → H+ + UDP + D-Tagatose 1,6-biphosphate  (cytosol)
   Genes: NC_004663_1_1135 or NC_004663_1_2118 or NC_004663_1_3441

35. dATP:pyruvate 2-O-phosphotransferase, EC 2.7.1.40
   H+ + Phosphoenolpyruvate + dADP → Pyruvate + dATP  (cytosol)
   Genes: NC_004663_1_2904

36. dGTP:pyruvate 2-O-phosphotransferase, EC 2.7.1.40
   H+ + Phosphoenolpyruvate + dGDP → Pyruvate + dGTP  (cytosol)
   Genes: NC_004663_1_2904

37. NTP:pyruvate O2-phosphotransferase, EC 2.7.1.40
   H+ + Phosphoenolpyruvate + NDP → Pyruvate + NTP  (cytosol)
   Genes: NC_004663_1_2904

38. ATP:Sedoheptulose 7-phosphate 1-phosphotransferase, EC 2.7.1.11
   ATP + Sedoheptulose7-phosphate → H+ + ADP + Sedoheptulose 1,7-bisphosphate  (cytosol)
   Genes: NC_004663_1_1135 or NC_004663_1_2118 or NC_004663_1_3441

39. ATP:D-tagatose-6-phosphate 1-phosphotransferase, EC 2.7.1.11
   ATP + D-Tagatose 6-phosphate → H+ + ADP + D-Tagatose 1,6-biphosphate  (cytosol)
   Genes: NC_004663_1_1135 or NC_004663_1_2118 or NC_004663_1_3441

40. 3-Phospho-D-erythronate hydro-lyase, EC 4.2.1.11
   3-Phospho-D-erythronate ⇌ H2O + Phosphoenol-4-deoxy-3-tetrulosonate  (cytosol)
   Genes: NC_004663_1_4688

Genes: NC_004663_1_2904, NC_004663_1_4688, NC_004663_1_1135, NC_004663_1_2118, NC_004663_1_3441, NC_004663_1_1263, NC_004663_1_4032, NC_004663_1_4375, NC_004663_1_1139, NC_004663_1_1701, NC_004663_1_1734, NC_004663_1_1714, NC_004663_1_1138, NC_004663_1_1702, NC_004663_1_2461, NC_004663_1_3506

Subsystem: glycolysis II (from fructose 6-phosphate)